Allomuricauda_algicola (AuReMe/HoloInteract): 3,8-divinyl-chlorophyllide a biosynthesis III (aerobic, light independent)
Organism: Flagellimonas algicola
3 reactions and 3 genes.

1. magnesium chelatase (RXN1F-20)
   ATP + protoporphyrin IX + Mg2+ + H2O => 3 H+ + Mg-protoporphyrin + phosphate + ADP  (cytosol)
   Genes: FGG15_RS02405

2. uroporphyrinogen decarboxylase (UROGENDECARBOX-RXN)
   uroporphyrinogen-III + 4 H+ => coproporphyrinogen III + 4 CO2  (cytosol)
   Genes: FGG15_RS12130

3. oxygen-dependent coproporphyrinogen oxidase (RXN0-1461)
   coproporphyrinogen III + dioxygen + 2 H+ => protoporphyrinogen IX + 2 CO2 + 2 H2O  (cytosol)
   Genes: FGG15_RS12140